De Novo Triacylglycerol Biosynthesis TG(16:1(9Z)/20:0/20:1(11Z)) (SMP0015972, PW016847)

Organism: Homo sapiens
Category: Metabolic

Summary
A triglyceride (TG, triacylglycerol, TAG, or triacylglyceride) is an ester derived from glycerol and three fatty acids. Triglycerides are the main constituents of body fat in humans and other animals, as well as vegetable fat. They are also present in the blood to enable the bidirectional transference of adipose fat and blood glucose from the liver, and are a major component of human skin oils. (Wikipedia) De novo biosynthesis of triglycerides is also known as the phosphatidic acid pathway, and it is mainly associated with the liver and adipose tissue. All membrane-localized enzymes are coloured dark green in the image. First, dihydroxyacetone phosphate (or glycerone phosphate) from glycolysis is used by the cytosolic enzyme glycerol-3-phosphate dehydrogenase [NAD(+)] to synthesize sn-glycerol 3-phosphate. Second, the mitochondrial outer membrane enzyme glycerol-3-phosphate acyltransferase esterifies an acyl-group to the sn-1 position of sn-glycerol 3-phosphate to form 1-acyl-sn-glycerol 3-phosphate (lysophosphatidic acid or LPA). The next three steps are localized to the endoplasmic reticulum membrane. The enzyme 1-acyl-sn-glycerol-3-phosphate acyltransferase converts LPA into phosphatidic acid (1,2-diacyl-sn-glycerol 3-phosphate) by esterifying an acyl-group to the sn-2 position of the glycerol backbone. Next, magnesium-dependent phosphatidate phosphatase catalyzes the conversion of phosphatidic acid into diacylglycerol. Last, the enzyme diacylglycerol O-acyltransferase synthesizes triacylglycerol from diacylglycerol and a fatty acyl-CoA.

Reactions
1. NADH + Dihydroxyacetone phosphate + Hydrogen Ion => NAD + Glycerol 3-phosphate; catalysed by Glycerol-3-phosphate dehydrogenase [NAD(+)], cytoplasmic (GPD1)
2. Palmitoleyl-CoA + Glycerol 3-phosphate => Coenzyme A + LPA(16:1(9Z)/0:0); catalysed by Glycerol-3-phosphate acyltransferase 1, mitochondrial (GPAM)
3. Eicosanoyl-CoA + LPA(16:1(9Z)/0:0) => Coenzyme A + PA(16:1(9Z)/20:0); catalysed by 1-acyl-sn-glycerol-3-phosphate acyltransferase alpha (AGPAT1)
4. Water + PA(16:1(9Z)/20:0) => DG(16:1(9Z)/20:0/0:0) + Phosphate; catalysed by Phosphatidate phosphatase LPIN1 (LPIN1)
5. Gondoyl-CoA + DG(16:1(9Z)/20:0/0:0) => Coenzyme A + TG(16:1(9Z)/20:0/20:1(11Z))[iso6]; catalysed by Diacylglycerol O-acyltransferase 1 (DGAT1)

Linked pathways
Glycolysis via Dihydroxyacetone phosphate

Proteins
Glycerol-3-phosphate acyltransferase 1, mitochondrial (GPAM, Q9HCL2); Glycerol-3-phosphate dehydrogenase [NAD(+)], cytoplasmic (GPD1, P21695); 1-acyl-sn-glycerol-3-phosphate acyltransferase alpha (AGPAT1, Q99943); Diacylglycerol O-acyltransferase 1 (DGAT1, O75907); Phosphatidate phosphatase LPIN1 (LPIN1, Q14693)

Metabolites
Coenzyme A; DG(16:1(9Z)/20:0/0:0); Dihydroxyacetone phosphate; Eicosanoyl-CoA; Glycerol 3-phosphate; Gondoyl-CoA; Hydrogen Ion; LPA(16:1(9Z)/0:0); NAD; NADH; PA(16:1(9Z)/20:0); Palmitoleyl-CoA; Phosphate; TG(16:1(9Z)/20:0/20:1(11Z))[iso6]; Water

References
PMID 18238778, PMID 21873652, PMID 16214399, PMID 8944226, PMID 24549054, PMID 7772607, PMID 14702039, PMID 17974005